Organism: Saccharomyces cerevisiae
Category: Metabolite Pathway / Metabolic

## Description
The biosynthesis of cardiolipin (CL) begins in the endoplasmic reticulum. Glycerone phosphate interacts with an NADPH resulting in the release of NADP and glycerol 3-phosphate. Glycerol 3-phosphate reacts with glycerol-3-phosphate O-acyltransferase resulting in the release of 1-acyl-sn-glycerol 3-phosphate (lysophosphatidic acid or LysoPA). The resulting compound reacts with an acyl-CoA via lysophosphatidate acyltransferase, resulting in the release of a phosphatidic acid (PA or 1,2-diacyl-sn-glycerol 3-phosphate). Phosphatidic acid is transported to the mitochondrial outer membrane. Once in, it gets transported into the mitochondrial inner membrane. The phosphatidic acid reacts with cytidine triphosphate through a phosphatidate cytidyltransferase resulting in the release of a CDP-diacylglycerol (CDP-DG). The resulting compound reacts with a glycerol 3-phosphate through a CDP-diacylglycerol-glycerol-3-phosphate 3-phosphatidyltransferase resulting in the release of cytidine monophosphate and phosphatidylglycerophosphate (PGP). PGP reacts with phosphatidylglycerophosphatase GEP4 resulting in the release of phosphatidylglycerol (PG). PG reacts with a CDP-DG through a cardiolipin synthase resulting in the release of CL and cytidine monophosphate. Cardiolipin remodelling begins with the removal of an acyl chain to form 1-monolysocardiolipin (1-MLCL) via the lipase Cld1p. This is followed by the enzyme Taz1p transferring an acyl chain from a phospholipid (e.g. phosphatidylcholine) to reform cardiolipin.

## Proteins
Glycerol-3-phosphate O-acyltransferase 2 (GPT2, P36148); Glycerol-3-phosphate O-acyltransferase 1 (SCT1, P32784); acyl-CoA:lyso-phospholipid acyltransferase (ALE1, Q08548); Probable 1-acyl-sn-glycerol-3-phosphate acyltransferase (SLC1, P33333); Lipase 4 (TGL4, P36165); Lysophosphatidic acid:oleoyl-CoA acyltransferase 1 (LOA1, Q06508); Lipase 5 (TGL5, Q12043); CDP-diacylglycerol--glycerol-3-phosphate 3-phosphatidyltransferase (PGS1, P25578); Phosphatidate cytidylyltransferase, mitochondrial (TAM41, P53230); Phosphatidylglycerophosphatase GEP4, mitochondrial (GEP4, P38812); Protein UPS1, mitochondrial (UPS1, Q05776); Mitochondrial distribution and morphology protein 34 (MDM34, P53083); Phosphatidate cytidylyltransferase (CDS1, P38221); Mitochondrial distribution and morphology protein 35 (MDM35, O60200); Maintenance of mitochondrial morphology protein 1 (MMM1, P41800); Mitochondrial distribution and morphology protein 10 (MDM10, P18409); Mitochondrial distribution and morphology protein 12 (MDM12, Q92328); Cardiolipin synthase (CMP-forming) (CRD1, Q07560); lipase Cldp1 (CENPK1137D_3078, N1P9W4); transacylase Taz1p (CENPK1137D_1833, N1NWI7)

## Metabolites
(2E)-Hexadecenoyl-CoA; 1-MLCL(0:0/16:0/16:0/16:0); 1-palmitoylglycerol 3-phosphate; 2-MLCL(16:0/16:0/16:0/0:0); CDP-DG(14:1(11Z)/14:1(9Z)); CDP-DG(14:1(11Z)/18:1(9Z)); CL(14:1(11Z)/14:1(9Z)/14:1(11Z)/18:1(9Z)); Coenzyme A; Cytidine monophosphate; Cytidine triphosphate; Glycerol 3-phosphate; Glycerone phosphate; Hydrogen Ion; NADP; NADPH; PA(14:1(11Z)/14:1(9Z)); PG(16:0/16:0); PGP(16:0/16:0); Palmityl-CoA; Phosphate; Pyrophosphate; Water

## Reactions and transport
1. Hydrogen Ion + Glycerone phosphate + NADPH => NADP + Glycerol 3-phosphate
2. (2E)-Hexadecenoyl-CoA + Glycerol 3-phosphate => Coenzyme A + 1-palmitoylglycerol 3-phosphate; catalyst: Glycerol-3-phosphate O-acyltransferase (GPT2, SCT1)
3. Palmityl-CoA + 1-palmitoylglycerol 3-phosphate => Coenzyme A + PA(14:1(11Z)/14:1(9Z)); catalyst: oleoyl-CoA: lysophosphatidate acyltransferase (LOA1, ALE1, TGL4, SLC1, TGL5)
4. Transport: PA(14:1(11Z)/14:1(9Z)) [Mitochondrial Outer Membrane] => PA(14:1(11Z)/14:1(9Z)) [Inner Membrane]; transporter: Ups1/Mdm35p heterodimer (UPS1, MDM35)
5. Transport: PA(14:1(11Z)/14:1(9Z)) [Endoplasmic Reticulum] => PA(14:1(11Z)/14:1(9Z)) [Mitochondrial Outer Membrane]; transporter: ERMES COMPLEX (MMM1, MDM12, MDM10, MDM34)
6. PA(14:1(11Z)/14:1(9Z)) + Cytidine triphosphate + Hydrogen Ion => CDP-DG(14:1(11Z)/14:1(9Z)) + Pyrophosphate; catalyst: Phosphatidate cytidylyltransferase (CDS1, TAM41); EC 2.7.7.41
7. CDP-DG(14:1(11Z)/14:1(9Z)) + Glycerol 3-phosphate => Cytidine monophosphate + PGP(16:0/16:0) + Hydrogen Ion; catalyst: CDP-diacylglycerol--glycerol-3-phosphate 3-phosphatidyltransferase (PGS1); EC 2.7.8.5
8. Water + PGP(16:0/16:0) => PG(16:0/16:0) + Phosphate; catalyst: Phosphatidylglycerophosphatase GEP4, mitochondrial (GEP4); EC 3.1.3.27
9. PG(16:0/16:0) + CDP-DG(14:1(11Z)/18:1(9Z)) => Cytidine monophosphate + CL(14:1(11Z)/14:1(9Z)/14:1(11Z)/18:1(9Z)) + Hydrogen Ion; catalyst: Cardiolipin synthase (CMP-forming) (CRD1); EC 2.7.8.41
10. CL(14:1(11Z)/14:1(9Z)/14:1(11Z)/18:1(9Z)) => CL(14:1(11Z)/14:1(9Z)/14:1(11Z)/18:1(9Z)) (the change is not specified)
11. CL(14:1(11Z)/14:1(9Z)/14:1(11Z)/18:1(9Z)) => 1-MLCL(0:0/16:0/16:0/16:0); catalyst: lipase Cldp1 (CENPK1137D_3078)
12. 1-MLCL(0:0/16:0/16:0/16:0) => 2-MLCL(16:0/16:0/16:0/0:0)
13. 2-MLCL(16:0/16:0/16:0/0:0) => 2-MLCL(16:0/16:0/16:0/0:0) (the change is not specified)
14. 2-MLCL(16:0/16:0/16:0/0:0) => CL(14:1(11Z)/14:1(9Z)/14:1(11Z)/18:1(9Z)); catalyst: transacylase Taz1p (CENPK1137D_1833)

## References
PMID 8196651, PMID 7961476, PMID 15210723, PMID 7476212, PMID 8789261, PMID 9169874, PMID 11544256, PMID 8196765, PMID 24374639, PMID 7608137, PMID 1332308, PMID 8972579, PMID 8203164

Pathway: Cardiolipin Biosynthesis CL(14:1(11Z)/14:1(9Z)/14:1(11Z)/18:1(9Z)) (SMP0008648, PW009506)